Cardiolipin Biosynthesis CL(18:1(9Z)/18:1(11Z)/20:4(5Z,8Z,11Z,14Z)/20:4(5Z,8Z,11Z,14Z)) (SMP0084861, PW085879)

Organism: Caenorhabditis elegans
Category: Metabolic

Summary
Cardiolipin (CL) is an important component of the inner mitochondrial membrane where it constitutes about 20% of the total lipid composition. It is essential for the optimal function of numerous enzymes that are involved in mitochondrial energy metabolism (Wikipedia). Cardiolipin biosynthesis occurs mainly in the mitochondria, but there also exists an alternative synthesis route for CDP-diacylglycerol that takes place in the endoplasmic reticulum. This second route may supplement this pathway. All membrane-localized enzymes are coloured dark green in the image. First, dihydroxyacetone phosphate (or glycerone phosphate) from glycolysis is used by the cytosolic enzyme glycerol-3-phosphate dehydrogenase [NAD(+)] to synthesize sn-glycerol 3-phosphate. Second, the mitochondrial outer membrane enzyme glycerol-3-phosphate acyltransferase esterifies an acyl-group to the sn-1 position of sn-glycerol 3-phosphate to form 1-acyl-sn-glycerol 3-phosphate (lysophosphatidic acid or LPA). Third, the enzyme 1-acyl-sn-glycerol-3-phosphate acyltransferase converts LPA into phosphatidic acid (PA or 1,2-diacyl-sn-glycerol 3-phosphate) by esterifying an acyl-group to the sn-2 position of the glycerol backbone. PA is then transferred to the inner mitochondrial membrane to continue cardiolipin synthesis. Fourth, magnesium-dependent phosphatidate cytidylyltransferase catalyzes the conversion of PA into CDP-diacylglycerol. Fifth, CDP-diacylglycerol--glycerol-3-phosphate 3-phosphatidyltransferase synthesizes phosphatidylglycerophosphate (PGP). Sixth, phosphatidylglycerophosphatase and protein-tyrosine phosphatase dephosphorylates PGP to form phosphatidylglycerol (PG). Last, cardiolipin synthase catalyzes the synthesis of cardiolipin by transferring a phosphatidyl group from a second CDP-diacylglycerol to PG.

Proteins
Probable glycerol-3-phosphate dehydrogenase 2 (gpdh-2, P34517); Probable cardiolipin synthase (CMP-forming) (crls-1, O01916); Uncharacterized protein (F13D11.3, Q19388); CDP-diacylglycerol--glycerol-3-phosphate 3-phosphatidyltransferase (pgs-1, Q9BL79); Phosphatidate cytidylyltransferase (cdgs-1, P53439); Putative 1-acyl-sn-glycerol-3-phosphate acyltransferase acl-1 (acl-1, Q93841); Probable glycerol-3-phosphate acyltransferase, mitochondrial (acl-6, Q22949)

Metabolites
CDP-DG(18:1(9Z)/18:1(11Z)); CDP-DG(20:4(5Z,8Z,11Z,14Z)/20:4(5Z,8Z,11Z,14Z)); CL(18:1(9Z)/18:1(11Z)/20:4(5Z,8Z,11Z,14Z)/20:4(5Z,8Z,11Z,14Z)); Coenzyme A; Cytidine monophosphate; Cytidine triphosphate; Dihydroxyacetone phosphate; Glycerol 3-phosphate; Hydrogen Ion; LPA(18:1(9Z)/0:0); NAD; NADH; Oleoyl-CoA; PA(18:1(9Z)/18:1(11Z)); PG(18:1(9Z)/18:1(11Z)); PGP(18:1(9Z)/18:1(11Z)); Phosphate; Pyrophosphate; Water; cis-Vaccenoyl-CoA

Reactions
1. NADH + Dihydroxyacetone phosphate + Hydrogen Ion => NAD + Glycerol 3-phosphate; catalyst: Glycerol-3-phosphate dehydrogenase [NAD(+)], cytoplasmic (gpdh-2)
2. Oleoyl-CoA + Glycerol 3-phosphate => Coenzyme A + LPA(18:1(9Z)/0:0); catalyst: Probable glycerol-3-phosphate acyltransferase, mitochondrial (acl-6)
3. LPA(18:1(9Z)/0:0) + cis-Vaccenoyl-CoA => Coenzyme A + PA(18:1(9Z)/18:1(11Z)); catalyst: Putative 1-acyl-sn-glycerol-3-phosphate acyltransferase acl-1 (acl-1)
4. Transport: PA(18:1(9Z)/18:1(11Z)) [Mitochondrial Outer Membrane] => PA(18:1(9Z)/18:1(11Z)) [Mitochondrial Inner Membrane]
5. Cytidine triphosphate + PA(18:1(9Z)/18:1(11Z)) => CDP-DG(18:1(9Z)/18:1(11Z)) + Pyrophosphate; catalyst: Phosphatidate cytidylyltransferase (cdgs-1); EC 2.7.7.41
6. CDP-DG(18:1(9Z)/18:1(11Z)) + Glycerol 3-phosphate => Cytidine monophosphate + PGP(18:1(9Z)/18:1(11Z)); catalyst: CDP-diacylglycerol--glycerol-3-phosphate 3-phosphatidyltransferase (pgs-1); EC 2.7.8.5
7. Water + PGP(18:1(9Z)/18:1(11Z)) => PG(18:1(9Z)/18:1(11Z)) + Phosphate; catalyst: Uncharacterized protein (F13D11.3)
8. PG(18:1(9Z)/18:1(11Z)) + CDP-DG(20:4(5Z,8Z,11Z,14Z)/20:4(5Z,8Z,11Z,14Z)) => Cytidine monophosphate + CL(18:1(9Z)/18:1(11Z)/20:4(5Z,8Z,11Z,14Z)/20:4(5Z,8Z,11Z,14Z)); catalyst: Probable cardiolipin synthase (CMP-forming) (crls-1)

Linked pathways
Glycolysis via Dihydroxyacetone phosphate

References
PMID 22409430, PMID 28978773, PMID 26121959